AGORA2 Campylobacter concisus 13826: Biotin metabolism
Organism: Campylobacter concisus 13826
3 reactions and 4 genes.

1. biotin-[acetyl-CoA-carboxylase] ligase, irreversible (BACCLi), EC 6.2.1.11, 6.3.4.9, 6.3.4.10, 6.3.4.11, 6.3.4.15
   Biotinyl-5-AMP + Diphosphate => ATP + Biotin + H+  (cytosol)
   Genes: 6666666.58931.peg.484
   MetaNetX MNXR934

2. biotin-carboxyl-carrier-protein:carbon-dioxide ligase (ADP-forming) (BTNCLi)
   Holocarboxylase (biotin covalent bound to Lys residue of apoC) + ATP + Bicarbonate => ADP + Carboxybiotin-carboxyl-carrier protein + H+ + phosphate  (cytosol)
   Genes: 6666666.58931.peg.1832 and 6666666.58931.peg.1831 and 6666666.58931.peg.484

3. Biotin synthase (BTS4), EC 2.8.1.6
   S-Adenosyl-L-methionine + Dethiobiotin + Sulfur => Biotin + 5-Deoxyadenosine + H+ + L-methionine  (cytosol)
   Genes: 360104.9.1843.peg
   MetaNetX MNXR81823